One subsystem of bin_26_operams (gzampieri/coco_paper), a genome-scale metabolic model of an organism or community that the file does not name: 6 reactions and 11 genes.
The model file names no subsystems; reactions are grouped by the subsystem or pathway that their identifiers have in BiGG, VMH, KEGG or MetaCyc, so a group may be only a fragment of its pathway.

- ATP + L-Glutamate + Ammonium => ADP + L-Glutamine + H+ + Phosphate in the cytosol. Glutamine synthetase (EC 6.3.1.2), encoded by bin_26_operams__11_12 or bin_26_operams__1_5 or bin_26_operams__4_164.
- 2-Oxoglutarate + L-Glutamine + Coenzyme ferredoxin 420-2 (reduced) => 2 L-Glutamate + Coenzyme ferredoxin 420-2 (oxidized) in the cytosol. GLUS F420, encoded by bin_26_operams__6_160 or bin_26_operams__6_163.
- L-Glutamate + H+ => 4-Aminobutanoate + CO2 in the cytosol. Glutamate Decarboxylase (EC 4.1.1.15), encoded by bin_26_operams__1_312 or bin_26_operams__3_8 or bin_26_operams__9_49.
- L-Glutamate + H2O + Nicotinamide adenine dinucleotide phosphate <=> 2-Oxoglutarate + H+ + Nicotinamide adenine dinucleotide phosphate - reduced + Ammonium in the cytosol. Glutamate dehydrogenase (NADP) (EC 1.4.1.4), encoded by bin_26_operams__1_225.
- 2-Oxoglutarate + L-Glutamine + H+ + Nicotinamide adenine dinucleotide - reduced => 2 L-Glutamate + Nicotinamide adenine dinucleotide in the cytosol. Glutamate synthase  NADH2 (EC 1.4.1.14), encoded by bin_26_operams__1_51 and bin_26_operams__7_83.
- 2-Oxoglutarate + L-Glutamine + H+ + Nicotinamide adenine dinucleotide phosphate - reduced => 2 L-Glutamate + Nicotinamide adenine dinucleotide phosphate in the cytosol. Glutamate synthase (NADPH) (EC 1.4.1.13), encoded by bin_26_operams__6_163.

Subsystem: Glutamate metabolism